Lactobacillus kunkeei strain LAfl (Tjmoutinho/Lactobacillus): Pyruvate metabolism
Organism: Apilactobacillus kunkeei
7 reactions and 7 genes.
The model file names no subsystems; reactions are grouped by the subsystem or pathway that their identifiers have in BiGG, VMH, KEGG or MetaCyc, so a group may be only a fragment of its pathway.

1. (R)-Lactate:ferricytochrome-c 2-oxidoreductase, EC 1.1.2.4
   2 Cytochrome c3+ + D-Lactate <-> Pyruvate + 2 H+ + 2 Cytochrome c2+  (cytosol)
   Genes: 148814_._19_._peg_._28 or 148814_._19_._peg_._811

2. (R)-Lactate:NAD+ oxidoreductase, EC 1.1.1.28
   NAD + D-Lactate <-> NADH + Pyruvate + H+  (cytosol)
   Genes: (148814_._19_._peg_._28 or 148814_._19_._peg_._811) or (148814_._19_._peg_._28 or 148814_._19_._peg_._811)

3. (S)-Lactate:ferricytochrome-c 2-oxidoreductase, EC 1.1.2.3
   2 Cytochrome c3+ + L-Lactate <-> Pyruvate + 2 H+ + 2 Cytochrome c2+  (cytosol)
   Genes: 148814_._19_._peg_._312 or 148814_._19_._peg_._568

4. phosphate:oxaloacetate carboxy-lyase (adding phosphate;phosphoenolpyruvate-forming), EC 4.1.1.31
   Phosphate + Oxaloacetate + H+ <-> H2O + CO2 + Phosphoenolpyruvate  (cytosol)
   Genes: 148814_._19_._peg_._1156

5. oxaloacetate carboxy-lyase (pyruvate-forming), EC 1.1.1.38, 1.1.1.40, 4.1.1.112
   Oxaloacetate + H+ -> CO2 + Pyruvate  (cytosol)
   Genes: 148814_._19_._peg_._647

6. (S)-malate:NAD+ oxidoreductase (decarboxylating), EC 1.1.1.38, 1.1.1.39
   NAD + L-Malate -> NADH + CO2 + Pyruvate  (cytosol)
   Genes: 148814_._19_._peg_._1365

7. 2-Oxopropanal:NADP+ oxidoreductase, EC 1.2.1.49
   H2O + NADP + 2-Oxopropanal -> NADPH + Pyruvate + 2 H+  (cytosol)

Genes: 148814_._19_._peg_._28, 148814_._19_._peg_._811, 148814_._19_._peg_._1156, 148814_._19_._peg_._647, 148814_._19_._peg_._312, 148814_._19_._peg_._568, 148814_._19_._peg_._1365